A KEGG organism pathway
Organism: Paracoccus aerodenitrificans (Prokaryotes > Bacteria > Alphaproteobacteria > Paracoccus)
Projected from a reference pathway through KEGG orthologs, so not all of it need apply to this organism.

Reaction sequence 1
Step 1: beta-D-Glucose 6-phosphate => D-Glucono-1,5-lactone 6-phosphate. beta-D-Glucose 6-phosphate + NADP+ <=> D-Glucono-1,5-lactone 6-phosphate + NADPH + H+ (R02736, EC 1.1.1.363, 1.1.1.49). Catalysed by glucose-6-phosphate 1-dehydrogenase: zwf (PAE61_06400). Alternatively: beta-D-Glucose 6-phosphate + NAD+ <=> D-Glucono-1,5-lactone 6-phosphate + NADH + H+ (R10907, EC 1.1.1.363). Catalysed by glucose-6-phosphate 1-dehydrogenase: zwf.
Step 2: D-Glucono-1,5-lactone 6-phosphate => 6-Phospho-D-gluconate. D-Glucono-1,5-lactone 6-phosphate + H2O <=> 6-Phospho-D-gluconate (R02035, EC 3.1.1.31). Catalysed by 6-phosphogluconolactonase: pgl (PAE61_06405).
Step 3: 6-Phospho-D-gluconate => D-Ribulose 5-phosphate. 6-Phospho-D-gluconate + NADP+ <=> D-Ribulose 5-phosphate + CO2 + NADPH + H+ (R01528, EC 1.1.1.44). Catalysed by 6-phosphogluconate dehydrogenase: gndA (PAE61_16945). Alternatively: 6-Phospho-D-gluconate + NAD+ <=> D-Ribulose 5-phosphate + CO2 + NADH + H+ (R10221, EC 1.1.1.343). Catalysed by 6-phosphogluconate dehydrogenase: gndA.
Step 4: D-Ribulose 5-phosphate <=> D-Xylulose 5-phosphate (R01529, EC 5.1.3.1). Catalysed by ribulose-phosphate 3-epimerase: rpe (PAE61_13005).
Step 5: From the product of step 3: D-Ribulose 5-phosphate <=> D-Ribose 5-phosphate. D-Ribose 5-phosphate <=> D-Ribulose 5-phosphate (R01056, EC 5.3.1.6). Catalysed by ribose 5-phosphate isomerase A: rpiA (PAE61_07360).
Step 6: D-Ribose 5-phosphate + D-Xylulose 5-phosphate <=> Sedoheptulose 7-phosphate + D-Glyceraldehyde 3-phosphate. Sedoheptulose 7-phosphate + D-Glyceraldehyde 3-phosphate <=> D-Ribose 5-phosphate + D-Xylulose 5-phosphate (R01641, EC 2.2.1.1). Catalysed by transketolase: tkt (PAE61_10750).
Step 7: Sedoheptulose 7-phosphate + D-Glyceraldehyde 3-phosphate <=> D-Erythrose 4-phosphate + D-Fructose 6-phosphate (R08575, EC 2.2.1.2). Catalysed by transaldolase: fsa (PAE61_11400).
Step 8: D-Erythrose 4-phosphate + D-Xylulose 5-phosphate <=> D-Fructose 6-phosphate + D-Glyceraldehyde 3-phosphate. D-Fructose 6-phosphate + D-Glyceraldehyde 3-phosphate <=> D-Erythrose 4-phosphate + D-Xylulose 5-phosphate (R01067, EC 2.2.1.1). Catalysed by transketolase: tkt.
Step 9: D-Fructose 6-phosphate <=> alpha-D-Glucose 6-phosphate. alpha-D-Glucose 6-phosphate <=> D-Fructose 6-phosphate (R13199, EC 5.3.1.9). Catalysed by glucose-6-phosphate isomerase: pgi (PAE61_06410).
Step 10: alpha-D-Glucose 6-phosphate <=> beta-D-Glucose 6-phosphate (R02739, EC 5.3.1.9). Catalysed by glucose-6-phosphate isomerase: pgi.

Reaction sequence 2
Step 1: alpha-D-Glucose => alpha-D-Glucose 6-phosphate. ATP + alpha-D-Glucose <=> ADP + alpha-D-Glucose 6-phosphate (R01786, EC 2.7.1.2). Catalysed by glucokinase: PAE61_16160.
Step 2: alpha-D-Glucose 6-phosphate <=> D-Fructose 6-phosphate. Reaction R13199 (pgi), as in step 9 of reaction sequence 1.
Step 3: D-Fructose 6-phosphate => D-Fructose 1,6-bisphosphate. ATP + D-Fructose 6-phosphate <=> ADP + D-Fructose 1,6-bisphosphate (R00756, EC 2.7.1.11). Catalysed by 6-phosphofructokinase 2: PAE61_03140.
Step 4: D-Fructose 1,6-bisphosphate <=> Glycerone phosphate + D-Glyceraldehyde 3-phosphate (R01068, EC 4.1.2.13). Catalysed by fructose-bisphosphate aldolase, class I: PAE61_06520.
Step 5: Glycerone phosphate <=> D-Glyceraldehyde 3-phosphate. D-Glyceraldehyde 3-phosphate <=> Glycerone phosphate (R01015, EC 5.3.1.1). Catalysed by triosephosphate isomerase (TIM): tpiA (PAE61_09015).
Step 6: D-Glyceraldehyde 3-phosphate <=> 3-Phospho-D-glyceroyl phosphate. D-Glyceraldehyde 3-phosphate + Orthophosphate + NAD+ <=> 3-Phospho-D-glyceroyl phosphate + NADH + H+ (R01061, EC 1.2.1.12, 1.2.1.59). Catalysed by glyceraldehyde 3-phosphate dehydrogenase (phosphorylating): gap (PAE61_13510); glyceraldehyde-3-phosphate dehydrogenase (NAD(P)+) (phosphorylating): PAE61_00635. Alternatively: D-Glyceraldehyde 3-phosphate + Orthophosphate + NADP+ <=> 3-Phospho-D-glyceroyl phosphate + NADPH + H+ (R01063, EC 1.2.1.59). Catalysed by glyceraldehyde-3-phosphate dehydrogenase (NAD(P)+) (phosphorylating): PAE61_00635.
Step 7: 3-Phospho-D-glyceroyl phosphate <=> 3-Phospho-D-glycerate. ATP + 3-Phospho-D-glycerate <=> ADP + 3-Phospho-D-glyceroyl phosphate (R01512, EC 2.7.2.3). Catalysed by phosphoglycerate kinase: PAE61_08095.
Step 8: 3-Phospho-D-glycerate <=> 2-Phospho-D-glycerate. 2-Phospho-D-glycerate <=> 3-Phospho-D-glycerate (R01518, EC 5.4.2.12). Catalysed by 2,3-bisphosphoglycerate-independent phosphoglycerate mutase: gpmI (PAE61_03675).
Step 9: 2-Phospho-D-glycerate <=> Phosphoenolpyruvate. 2-Phospho-D-glycerate <=> Phosphoenolpyruvate + H2O (R00658, EC 4.2.1.11). Catalysed by enolase 1/2/3: eno (PAE61_06960).
Step 10: Phosphoenolpyruvate => Pyruvate. ATP + Pyruvate <=> ADP + Phosphoenolpyruvate (R00200, EC 2.7.1.40). Catalysed by pyruvate kinase: pyk (PAE61_11575).

Reaction sequence 3
Step 1: Acetyl-CoA + Oxaloacetate <=> Citrate. Citrate + CoA <=> Acetyl-CoA + H2O + Oxaloacetate (R00351, EC 2.3.3.1, 2.3.3.5). Catalysed by citrate synthase: gltA (PAE61_09590); 2-methylcitrate synthase: prpC (PAE61_13370).
Step 2: Citrate => Isocitrate. Citrate <=> cis-Aconitate + H2O (R01325, EC 4.2.1.3). Catalysed by aconitate hydratase A / 2-methylisocitrate dehydratase: acnA (PAE61_12380). Then: Isocitrate <=> cis-Aconitate + H2O (R01900, EC 4.2.1.3). Catalysed by aconitate hydratase A / 2-methylisocitrate dehydratase: acnA. Alternatively: Citrate <=> Isocitrate (R01324, EC 4.2.1.3). Catalysed by aconitate hydratase A / 2-methylisocitrate dehydratase: acnA.
Step 3: Isocitrate => 2-Oxoglutarate. Isocitrate + NADP+ <=> Oxalosuccinate + NADPH + H+ (R01899, EC 1.1.1.42). Catalysed by isocitrate dehydrogenase: PAE61_04040. Then: Oxalosuccinate <=> 2-Oxoglutarate + CO2 (R00268, EC 1.1.1.42). Catalysed by isocitrate dehydrogenase: PAE61_04040. Alternatively: Isocitrate + NADP+ <=> 2-Oxoglutarate + CO2 + NADPH + H+ (R00267, EC 1.1.1.42). Catalysed by isocitrate dehydrogenase: PAE61_04040.
Step 4: 2-Oxoglutarate + Enzyme N6-(lipoyl)lysine => [Dihydrolipoyllysine-residue succinyltransferase] S-succinyldihydrolipoyllysine. 2-Oxoglutarate + Thiamin diphosphate <=> 3-Carboxy-1-hydroxypropyl-ThPP + CO2 (R00621, EC 1.2.4.2). Catalysed by 2-oxoglutarate dehydrogenase E1 component: PAE61_06470. Then: 3-Carboxy-1-hydroxypropyl-ThPP + Enzyme N6-(lipoyl)lysine <=> [Dihydrolipoyllysine-residue succinyltransferase] S-succinyldihydrolipoyllysine + Thiamin diphosphate (R03316, EC 1.2.4.2). Catalysed by 2-oxoglutarate dehydrogenase E1 component: PAE61_06470. Alternatively: 2-Oxoglutarate + Enzyme N6-(lipoyl)lysine <=> [Dihydrolipoyllysine-residue succinyltransferase] S-succinyldihydrolipoyllysine + CO2 (R01700, EC 1.2.4.2). Catalysed by 2-oxoglutarate dehydrogenase E1 component: PAE61_06470.
Step 5: [Dihydrolipoyllysine-residue succinyltransferase] S-succinyldihydrolipoyllysine => Succinyl-CoA + Enzyme N6-(dihydrolipoyl)lysine. Succinyl-CoA + Enzyme N6-(dihydrolipoyl)lysine <=> CoA + [Dihydrolipoyllysine-residue succinyltransferase] S-succinyldihydrolipoyllysine (R02570, EC 2.3.1.61). Catalysed by 2-oxoglutarate dehydrogenase E2 component (dihydrolipoamide succinyltransferase): odhB (PAE61_06465).
Step 6: Enzyme N6-(dihydrolipoyl)lysine => Enzyme N6-(lipoyl)lysine. Enzyme N6-(dihydrolipoyl)lysine + NAD+ <=> Enzyme N6-(lipoyl)lysine + NADH + H+ (R07618, EC 1.8.1.4). Catalysed by dihydrolipoyl dehydrogenase: lpdA (PAE61_06435), lpdA (PAE61_11465).
Step 7: Succinyl-CoA <=> Succinate. ATP + Succinate + CoA <=> ADP + Orthophosphate + Succinyl-CoA (R00405, EC 6.2.1.5). Catalysed by succinyl-CoA synthetase alpha subunit: sucD (PAE61_06485); succinyl-CoA synthetase beta subunit: sucC (PAE61_06490).
Step 8: Succinate <=> Fumarate. Quinone + Succinate <=> Hydroquinone + Fumarate (R02164, EC 1.3.5.1). Catalysed by succinate dehydrogenase flavoprotein subunit: sdhA (PAE61_12055); succinate dehydrogenase iron-sulfur subunit: PAE61_12035; succinate dehydrogenase cytochrome b subunit: sdhC (PAE61_12065); succinate dehydrogenase membrane anchor subunit: PAE61_12060.
Step 9: Fumarate <=> (S)-Malate. (S)-Malate <=> Fumarate + H2O (R01082, EC 4.2.1.2). Catalysed by fumarate hydratase, class I: PAE61_14135; fumarate hydratase, class II: fumC (PAE61_13460).
Step 10: (S)-Malate <=> Oxaloacetate. (S)-Malate + NAD+ <=> Oxaloacetate + NADH + H+ (R00342, EC 1.1.1.37). Catalysed by malate dehydrogenase: mdh (PAE61_12085).

Reaction sequence 4 (genes listed for only part of it)
Step 1: Oxaloacetate + Propanoyl-CoA <=> 2-Methylcitrate. 2-Methylcitrate + CoA <=> Propanoyl-CoA + Oxaloacetate + H2O (R00931, EC 2.3.3.5). Catalysed by 2-methylcitrate synthase: prpC.
Step 2: 2-Methylcitrate => 2-Methyl-trans-aconitate. Reaction R11263. No gene is listed for this step.
Step 3: 2-Methyl-trans-aconitate => (Z)-But-2-ene-1,2,3-tricarboxylate. Reaction R11264. No gene is listed for this step.
* Alternative to steps 2-3: 2-Methylcitrate => (Z)-But-2-ene-1,2,3-tricarboxylate. 2-Methylcitrate <=> (Z)-But-2-ene-1,2,3-tricarboxylate + H2O (R04424, EC 4.2.1.79). Catalysed by 2-methylcitrate dehydratase: PAE61_13375.
Step 4: (Z)-But-2-ene-1,2,3-tricarboxylate <=> (2S,3R)-3-Hydroxybutane-1,2,3-tricarboxylate. (2S,3R)-3-Hydroxybutane-1,2,3-tricarboxylate <=> (Z)-But-2-ene-1,2,3-tricarboxylate + H2O (R04425, EC 4.2.1.99). Catalysed by aconitate hydratase A / 2-methylisocitrate dehydratase: acnA.
Step 5: (2S,3R)-3-Hydroxybutane-1,2,3-tricarboxylate <=> Succinate. (2S,3R)-3-Hydroxybutane-1,2,3-tricarboxylate <=> Pyruvate + Succinate (R00409, EC 4.1.3.30). Catalysed by isocitrate/methylisocitrate lyase: PAE61_04000; methylisocitrate lyase: prpB (PAE61_13365).
Step 6: Succinate <=> Fumarate. Reaction R02164 (sdhA, PAE61_12035, sdhC, PAE61_12060), as in step 8 of reaction sequence 3.
Step 7: Fumarate <=> (S)-Malate. Reaction R01082 (PAE61_14135, fumC), as in step 9 of reaction sequence 3.
Step 8: (S)-Malate <=> Oxaloacetate. Reaction R00342 (mdh), as in step 10 of reaction sequence 3.

Reaction sequence 5
Step 1: Acetyl-CoA + Oxaloacetate <=> Citrate. Reaction R00351 (gltA, prpC), as in step 1 of reaction sequence 3.
Step 2: Citrate => cis-Aconitate. Reaction R01325 (acnA), as in step 2 of reaction sequence 3.
Step 3: cis-Aconitate => Isocitrate. Reaction R01900 (acnA), as in step 2 of reaction sequence 3.
Step 4: Isocitrate => Glyoxylate. Isocitrate <=> Succinate + Glyoxylate (R00479, EC 4.1.3.1). Catalysed by isocitrate/methylisocitrate lyase: PAE61_04000.
Step 5: Acetyl-CoA + Glyoxylate <=> (S)-Malate. (S)-Malate + CoA <=> Acetyl-CoA + H2O + Glyoxylate (R00472, EC 2.3.3.9). Catalysed by malate synthase: PAE61_01310.
Step 6: (S)-Malate <=> Oxaloacetate. Reaction R00342 (mdh), as in step 10 of reaction sequence 3.

Reaction sequence 6
Step 1: beta-D-Glucose 6-phosphate => D-Glucono-1,5-lactone 6-phosphate. Reaction R02736 (zwf), as in step 1 of reaction sequence 1.
Step 2: D-Glucono-1,5-lactone 6-phosphate => 6-Phospho-D-gluconate. Reaction R02035 (pgl), as in step 2 of reaction sequence 1.
Step 3: 6-Phospho-D-gluconate => 2-Dehydro-3-deoxy-6-phospho-D-gluconate. 6-Phospho-D-gluconate <=> 2-Dehydro-3-deoxy-6-phospho-D-gluconate + H2O (R02036, EC 4.2.1.12). Catalysed by phosphogluconate dehydratase: edd (PAE61_06385).
Step 4: 2-Dehydro-3-deoxy-6-phospho-D-gluconate <=> D-Glyceraldehyde 3-phosphate + Pyruvate (R05605, EC 4.1.2.14). Catalysed by 2-dehydro-3-deoxyphosphogluconate aldolase / (4S)-4-hydroxy-2-oxoglutarate aldolase: eda (PAE61_06420).

Reaction sequence 7
Step 1: Glycine + Lipoylprotein <=> [Protein]-S8-aminomethyldihydrolipoyllysine + CO2 (R03425, EC 1.4.4.2). Catalysed by glycine cleavage system P protein (glycine dehydrogenase): gcvP (PAE61_13870).
Step 2: [Protein]-S8-aminomethyldihydrolipoyllysine + Tetrahydrofolate <=> Dihydrolipoylprotein + 5,10-Methylenetetrahydrofolate + Ammonia (R04125, EC 2.1.2.10). Catalysed by glycine cleavage system T protein (aminomethyltransferase): gcvT (PAE61_13880).
Step 3: Dihydrolipoylprotein => Lipoylprotein. Dihydrolipoylprotein + NAD+ <=> Lipoylprotein + NADH + H+ (R03815, EC 1.8.1.4). Catalysed by dihydrolipoyl dehydrogenase: lpdA.
Step 4: From the substrate of step 2: Glycine + Tetrahydrofolate => Ammonia + 5,10-Methylenetetrahydrofolate. Glycine + Tetrahydrofolate + NAD+ <=> 5,10-Methylenetetrahydrofolate + Ammonia + CO2 + NADH + H+ (R01221, EC 1.4.1.27). Catalysed by glycine cleavage system P protein (glycine dehydrogenase): gcvP; dihydrolipoyl dehydrogenase: lpdA; glycine cleavage system T protein (aminomethyltransferase): gcvT; glycine cleavage system H protein: gcvH (PAE61_13875).

Reaction sequence 8
Step 1: 3-Phospho-D-glycerate => 3-Phosphonooxypyruvate. 3-Phospho-D-glycerate + NAD+ <=> 3-Phosphonooxypyruvate + NADH + H+ (R01513, EC 1.1.1.95). Catalysed by D-3-phosphoglycerate dehydrogenase / 2-oxoglutarate reductase: serA (PAE61_01930), PAE61_05005.
Step 2: 3-Phosphonooxypyruvate => O-Phospho-L-serine. O-Phospho-L-serine + 2-Oxoglutarate <=> 3-Phosphonooxypyruvate + L-Glutamate (R04173, EC 2.6.1.52). Catalysed by phosphoserine aminotransferase: PAE61_01935.
Step 3: O-Phospho-L-serine => L-Serine. O-Phospho-L-serine + H2O <=> L-Serine + Orthophosphate (R00582, EC 3.1.3.3). Catalysed by phosphoserine phosphatase: serB (PAE61_15480).

Reaction sequence 9
Step 1: Acetyl-CoA <=> Acetyl phosphate. Acetyl-CoA + Orthophosphate <=> CoA + Acetyl phosphate (R00230, EC 2.3.1.8). Catalysed by phosphate acetyltransferase: PAE61_00735.
Step 2: Acetyl phosphate <=> Acetate. ATP + Acetate <=> ADP + Acetyl phosphate (R00315, EC 2.7.2.1). Catalysed by acetate kinase: PAE61_00730, PAE61_16845.

Reaction sequence 10
Step 1: (S)-Malate <=> Pyruvate + CO2. (S)-Malate + NADP+ <=> Pyruvate + CO2 + NADPH + H+ (R00216, EC 1.1.1.40). Catalysed by malate dehydrogenase (oxaloacetate-decarboxylating)(NADP+): PAE61_03180, PAE61_07780.
Step 2: Pyruvate => Phosphoenolpyruvate. ATP + Pyruvate + Orthophosphate <=> AMP + Phosphoenolpyruvate + Diphosphate (R00206, EC 2.7.9.1). Catalysed by pyruvate, orthophosphate dikinase: PAE61_06200.

Reaction sequence 11 (genes listed for only part of it)
Step 1: CO2 + D-Ribulose 1,5-bisphosphate => 3-Phospho-D-glycerate. Reaction R00024. No gene is listed for this step.
Step 2: 3-Phospho-D-glycerate <=> 3-Phospho-D-glyceroyl phosphate. Reaction R01512 (PAE61_08095), as in step 7 of reaction sequence 2.
Step 3: 3-Phospho-D-glyceroyl phosphate <=> D-Glyceraldehyde 3-phosphate. Reaction R01061 (gap, PAE61_00635), as in step 6 of reaction sequence 2. Alternatively: Reaction R01063 (PAE61_00635), as in step 6 of reaction sequence 2.
Step 4: D-Glyceraldehyde 3-phosphate <=> Glycerone phosphate. Reaction R01015 (tpiA), as in step 5 of reaction sequence 2.
Step 5: D-Glyceraldehyde 3-phosphate + Glycerone phosphate <=> D-Fructose 1,6-bisphosphate. Reaction R01068 (PAE61_06520), as in step 4 of reaction sequence 2.
Step 6: D-Fructose 1,6-bisphosphate => D-Fructose 6-phosphate. D-Fructose 1,6-bisphosphate + H2O <=> D-Fructose 6-phosphate + Orthophosphate (R00762, EC 3.1.3.11). Catalysed by fructose-1,6-bisphosphatase II / sedoheptulose-1,7-bisphosphatase: glpX (PAE61_08680).
Step 7: D-Fructose 6-phosphate + D-Glyceraldehyde 3-phosphate <=> D-Erythrose 4-phosphate + D-Xylulose 5-phosphate. Reaction R01067 (tkt), as in step 8 of reaction sequence 1.
Step 8: D-Erythrose 4-phosphate + Glycerone phosphate => Sedoheptulose 1,7-bisphosphate. Sedoheptulose 1,7-bisphosphate <=> Glycerone phosphate + D-Erythrose 4-phosphate (R01829, EC 4.1.2.13). Catalysed by fructose-bisphosphate aldolase, class I: PAE61_06520.
Step 9: From the product of step 7: D-Erythrose 4-phosphate + D-Fructose 6-phosphate <=> Sedoheptulose 7-phosphate + D-Glyceraldehyde 3-phosphate. Reaction R08575 (fsa), as in step 7 of reaction sequence 1.
Step 10: From the product of step 8: Sedoheptulose 1,7-bisphosphate => Sedoheptulose 7-phosphate. Sedoheptulose 1,7-bisphosphate + H2O <=> Sedoheptulose 7-phosphate + Orthophosphate (R01845, EC 3.1.3.11, 3.1.3.37). Catalysed by fructose-1,6-bisphosphatase II / sedoheptulose-1,7-bisphosphatase: glpX.
Step 11: Sedoheptulose 7-phosphate + D-Glyceraldehyde 3-phosphate <=> D-Ribose 5-phosphate + D-Xylulose 5-phosphate. Reaction R01641 (tkt), as in step 6 of reaction sequence 1.
Step 12: D-Ribose 5-phosphate <=> D-Ribulose 5-phosphate. Reaction R01056 (rpiA), as in step 5 of reaction sequence 1.
Step 13: From the product of step 11: D-Xylulose 5-phosphate <=> D-Ribulose 5-phosphate. Reaction R01529 (rpe), as in step 4 of reaction sequence 1.
Step 14: D-Ribulose 5-phosphate => D-Ribulose 1,5-bisphosphate. Reaction R01523. No gene is listed for this step.

Reaction sequence 12 (genes listed for only part of it)
Step 1: Glycine => L-Serine. 5,10-Methylenetetrahydrofolate + Glycine + H2O <=> Tetrahydrofolate + L-Serine (R00945, EC 2.1.2.1). Catalysed by glycine hydroxymethyltransferase: PAE61_07105, PAE61_09240.
Step 2: L-Serine => Hydroxypyruvate. L-Serine + Glyoxylate <=> Hydroxypyruvate + Glycine (R00588, EC 2.6.1.45). Catalysed by alanine-glyoxylate transaminase / serine-glyoxylate transaminase / serine-pyruvate transaminase: PAE61_09525.
Step 3: Hydroxypyruvate => D-Glycerate. Reaction R01388. No gene is listed for this step.
Step 4: D-Glycerate => 2-Phospho-D-glycerate. D-Glycerate + ATP <=> 2-Phospho-D-glycerate + ADP (R08572, EC 2.7.1.165). Catalysed by glycerate 2-kinase: PAE61_07760.
Step 5: 2-Phospho-D-glycerate <=> Phosphoenolpyruvate. Reaction R00658 (eno), as in step 9 of reaction sequence 2.
Step 6: Phosphoenolpyruvate => Oxaloacetate. Reaction R00345. No gene is listed for this step.
Step 7: Oxaloacetate <=> (S)-Malate. Reaction R00342 (mdh), as in step 10 of reaction sequence 3.
Step 8: (S)-Malate => L-Malyl-CoA. Reaction R01256. No gene is listed for this step.
Step 9: L-Malyl-CoA <=> Glyoxylate. Reaction R00473. No gene is listed for this step.
Step 10: Glyoxylate => Glycine. Reaction R00588 (PAE61_09525), as in step 2 of reaction sequence 12.

Further reactions
* Acetyl-CoA => Malonyl-CoA. ATP + Acetyl-CoA + HCO3- <=> ADP + Orthophosphate + Malonyl-CoA (R00742, EC 6.4.1.2). Catalysed by acetyl-CoA carboxylase, biotin carboxylase subunit: accC (PAE61_01975); acetyl-CoA carboxylase carboxyl transferase subunit alpha: PAE61_13305; acetyl-CoA carboxylase carboxyl transferase subunit beta: accD (PAE61_11520); acetyl-CoA carboxylase biotin carboxyl carrier protein: accB (PAE61_01980).
* 3-Hydroxypropionyl-CoA => Propenoyl-CoA. 3-Hydroxypropionyl-CoA <=> Propenoyl-CoA + H2O (R03045, EC 4.2.1.17). Catalysed by 3-hydroxyacyl-CoA dehydrogenase / enoyl-CoA hydratase / 3-hydroxybutyryl-CoA epimerase: PAE61_06650.
* Propanoyl-CoA => (S)-Methylmalonyl-CoA. ATP + Propanoyl-CoA + HCO3- <=> ADP + Orthophosphate + (S)-Methylmalonyl-CoA (R01859, EC 6.4.1.3). Catalysed by propionyl-CoA carboxylase alpha subunit: PAE61_11895; propionyl-CoA carboxylase beta subunit: PAE61_11865.
* 3-Methylfumaryl-CoA => (3S)-Citramalyl-CoA. 3-Methylfumaryl-CoA + H2O <=> (3S)-Citramalyl-CoA (R09282, EC 4.2.1.153). Catalysed by 3-methylfumaryl-CoA hydratase: PAE61_14115.
* Crotonoyl-CoA <=> (S)-3-Hydroxybutanoyl-CoA. (S)-3-Hydroxybutanoyl-CoA <=> Crotonoyl-CoA + H2O (R03026, EC 4.2.1.150, 4.2.1.17). Catalysed by short-chain-enoyl-CoA hydratase: PAE61_07705, PAE61_17550; 3-hydroxyacyl-CoA dehydrogenase / enoyl-CoA hydratase / 3-hydroxybutyryl-CoA epimerase: PAE61_06650.
* (S)-3-Hydroxybutanoyl-CoA <=> Acetoacetyl-CoA. (S)-3-Hydroxybutanoyl-CoA + NAD+ <=> Acetoacetyl-CoA + NADH + H+ (R01975, EC 1.1.1.35). Catalysed by 3-hydroxyacyl-CoA dehydrogenase / enoyl-CoA hydratase / 3-hydroxybutyryl-CoA epimerase: PAE61_06650; 3-hydroxyacyl-CoA dehydrogenase: PAE61_04435.
* Acetoacetyl-CoA <=> Acetyl-CoA. 2 Acetyl-CoA <=> CoA + Acetoacetyl-CoA (R00238, EC 2.3.1.16, 2.3.1.9). Catalysed by acetyl-CoA C-acetyltransferase: PAE61_02595, PAE61_04430, PAE61_06375, PAE61_06655, PAE61_10155, PAE61_16655.
* Acetoacetyl-CoA <=> (R)-3-Hydroxybutanoyl-CoA. (R)-3-Hydroxybutanoyl-CoA + NADP+ <=> Acetoacetyl-CoA + NADPH + H+ (R01977, EC 1.1.1.36). Catalysed by acetoacetyl-CoA reductase: phbB (PAE61_02590).
* Pyruvate => Oxaloacetate. ATP + Pyruvate + HCO3- <=> ADP + Orthophosphate + Oxaloacetate (R00344, EC 6.4.1.1). Catalysed by pyruvate carboxylase: PAE61_07655.
* Glyoxylate + L-Glutamate => 2-Oxoglutarate + Glycine. Glycine + 2-Oxoglutarate <=> Glyoxylate + L-Glutamate (R00372, EC 2.6.1.44). Catalysed by alanine-glyoxylate transaminase / serine-glyoxylate transaminase / serine-pyruvate transaminase: PAE61_09525.
* Glyoxylate => Glycine. L-Alanine + Glyoxylate <=> Pyruvate + Glycine (R00369, EC 2.6.1.44). Catalysed by alanine-glyoxylate transaminase / serine-glyoxylate transaminase / serine-pyruvate transaminase: PAE61_09525.
* Acetate => Acetyl-CoA. ATP + Acetate + CoA <=> AMP + Diphosphate + Acetyl-CoA (R00235, EC 6.2.1.1). Catalysed by acetyl-CoA synthetase: PAE61_09510, acs (PAE61_09880).
* 10-Formyltetrahydrofolate => 5,10-Methenyltetrahydrofolate. 5,10-Methenyltetrahydrofolate + H2O <=> 10-Formyltetrahydrofolate + H+ (R01655, EC 3.5.4.9). Catalysed by methylenetetrahydrofolate dehydrogenase (NADP+) / methenyltetrahydrofolate cyclohydrolase: PAE61_17450.
* 5,10-Methenyltetrahydrofolate => 5,10-Methylenetetrahydrofolate. 5,10-Methylenetetrahydrofolate + NADP+ <=> 5,10-Methenyltetrahydrofolate + NADPH (R01220, EC 1.5.1.5). Catalysed by methylenetetrahydrofolate dehydrogenase (NADP+) / methenyltetrahydrofolate cyclohydrolase: PAE61_17450.
* 5,10-Methylenetetrahydrofolate => 5-Methyltetrahydrofolate. 5-Methyltetrahydrofolate + NAD+ <=> 5,10-Methylenetetrahydrofolate + NADH + H+ (R07168, EC 1.5.1.54). Catalysed by methylenetetrahydrofolate reductase (NADH): metF (PAE61_17385).
* 3-Oxopropanoate => Acetyl-CoA. 3-Oxopropanoate + CoA + NAD+ <=> Acetyl-CoA + CO2 + NADH + H+ (R00705, EC 1.2.1.18, 1.2.1.27). Catalysed by malonate-semialdehyde dehydrogenase (acetylating) / methylmalonate-semialdehyde dehydrogenase: PAE61_13550.
* 3-Oxopropanoate => Acetyl-CoA. 3-Oxopropanoate + CoA + NADP+ <=> Acetyl-CoA + CO2 + NADPH + H+ (R00706, EC 1.2.1.18). Catalysed by malonate-semialdehyde dehydrogenase (acetylating) / methylmalonate-semialdehyde dehydrogenase: PAE61_13550.
* 2-Dehydro-3-deoxy-D-gluconate => 2-Dehydro-3-deoxy-6-phospho-D-gluconate. ATP + 2-Dehydro-3-deoxy-D-gluconate <=> ADP + 2-Dehydro-3-deoxy-6-phospho-D-gluconate (R01541, EC 2.7.1.45). Catalysed by 2-dehydro-3-deoxygluconokinase: PAE61_01775.
* Oxaloacetate => Phosphoenolpyruvate. ATP + Oxaloacetate <=> ADP + Phosphoenolpyruvate + CO2 (R00341, EC 4.1.1.49). Catalysed by phosphoenolpyruvate carboxykinase (ATP): PAE61_13710.
* L-Serine => O-Acetyl-L-serine. L-Serine + Acetyl-CoA <=> O-Acetyl-L-serine + CoA (R00586, EC 2.3.1.30). Catalysed by serine O-acetyltransferase: cysE (PAE61_08020).
* D-Ribose 5-phosphate <=> 5-Phospho-alpha-D-ribose 1-diphosphate. ATP + D-Ribose 5-phosphate <=> AMP + 5-Phospho-alpha-D-ribose 1-diphosphate (R01049, EC 2.7.6.1). Catalysed by ribose-phosphate pyrophosphokinase: PAE61_00580, PAE61_12090.
* 2-Oxoglutarate <=> L-Glutamate. L-Glutamate + NADP+ + H2O <=> 2-Oxoglutarate + Ammonia + NADPH + H+ (R00248, EC 1.4.1.3). Catalysed by glutamate dehydrogenase (NAD(P)+): PAE61_03620.
* Pyruvate => Acetyl-CoA. Pyruvate + CoA + NAD+ <=> Acetyl-CoA + CO2 + NADH + H+ (R00209, EC 1.2.1.104). Catalysed by pyruvate dehydrogenase E1 component subunit alpha: pdhA (PAE61_07555); pyruvate dehydrogenase E1 component subunit beta: PAE61_07550; pyruvate dehydrogenase E1 component: PAE61_04950; dihydrolipoyl dehydrogenase: lpdA; pyruvate dehydrogenase E2 component (dihydrolipoyllysine-residue acetyltransferase): PAE61_07545.
* (S)-3-Hydroxybutanoyl-CoA <=> Acetoacetyl-CoA. (S)-3-Hydroxybutanoyl-CoA + NADP+ <=> Acetoacetyl-CoA + NADPH + H+ (R01976, EC 1.1.1.157). Catalysed by 3-hydroxybutyryl-CoA dehydrogenase: PAE61_06265, PAE61_13675.
* 2-Oxoglutarate => Succinyl-CoA. 2-Oxoglutarate + CoA + NAD+ <=> Succinyl-CoA + CO2 + NADH + H+ (R08549, EC 1.2.1.105). Catalysed by 2-oxoglutarate dehydrogenase E1 component: PAE61_06470; dihydrolipoyl dehydrogenase: lpdA; 2-oxoglutarate dehydrogenase E2 component (dihydrolipoamide succinyltransferase): odhB.
* alpha-D-Glucose 6-phosphate <=> beta-D-Fructose 6-phosphate (R02740, EC 5.3.1.9). Catalysed by glucose-6-phosphate isomerase: pgi.
* L-Serine => Ammonia + Pyruvate. L-Serine <=> Pyruvate + Ammonia (R00220, EC 4.3.1.17, 4.3.1.19). Catalysed by L-serine dehydratase: PAE61_08560; threonine dehydratase: eutB (PAE61_16460), ilvA (PAE61_16645).
* Formate => CO2. Formate + NAD+ <=> H+ + CO2 + NADH (R00519, EC 1.17.1.9). Catalysed by formate dehydrogenase major subunit: fdnG (PAE61_08335); formate dehydrogenase iron-sulfur subunit: fdxH (PAE61_08340); formate dehydrogenase subunit gamma: PAE61_08345.
* D-Gluconic acid => 6-Phospho-D-gluconate. ATP + D-Gluconic acid <=> ADP + 6-Phospho-D-gluconate (R01737, EC 2.7.1.12). Catalysed by gluconokinase: PAE61_01425.
* Formaldehyde => Formate. S-Formylglutathione + H2O <=> Formate + Glutathione (R00527, EC 3.1.2.12). Catalysed by S-formylglutathione hydrolase: fghA (PAE61_02315).
* Formaldehyde => Formate. S-(Hydroxymethyl)glutathione + NAD+ <=> S-Formylglutathione + NADH + H+ (R06983, EC 1.1.1.284). Catalysed by S-(hydroxymethyl)glutathione dehydrogenase / alcohol dehydrogenase: PAE61_02325.

The pathway described above: Carbon metabolism - Paracoccus aerodenitrificans
KEGG pathway paez01200
Class: Pathway map

Carbon metabolism is the most basic aspect of life. This map presents an overall view of central carbon metabolism, where the number of carbons is shown for each compound denoted by a circle, excluding a cofactor (CoA, CoM, THF, or THMPT) that is replaced by an asterisk. The map contains carbon utilization pathways of glycolysis (map00010), pentose phosphate pathway (map00030), and citrate cycle (map00020), and six known carbon fixation pathways (map00710 and map00720) as well as some pathways of methane metabolism (map00680). The six carbon fixation pathways are: (1) reductive pentose phosphate cycle (Calvin cycle) in plants and cyanobacteria that perform oxygenic photosynthesis, (2) reductive citrate cycle in photosynthetic green sulfur bacteria and some chemolithoautotrophs, (3) 3-hydroxypropionate bi-cycle in photosynthetic green nonsulfur bacteria, two variants of 4-hydroxybutyrate pathways in Crenarchaeota called (4) hydroxypropionate-hydroxybutyrate cycle and (5) dicarboxylate-hydroxybutyrate cycle, and (6) reductive acetyl-CoA pathway in methanogenic bacteria.

Modules complete in this genome
* Serine biosynthesis, glycerate-3P => serine (M00020)
* Cysteine biosynthesis, serine => cysteine (M00021)
* Citrate cycle, first carbon oxidation, oxaloacetate => 2-oxoglutarate (M00010)
* Citrate cycle, second carbon oxidation, 2-oxoglutarate => oxaloacetate (M00011)
* Glyoxylate cycle (M00012)
* Glycolysis, core module involving three-carbon compounds (M00002)
* Pentose phosphate pathway (Pentose phosphate cycle) (M00004)
* PRPP biosynthesis, ribose-5P => PRPP (M00005)
* Pentose phosphate pathway, oxidative phase, glucose-6P => ribulose-5P (M00006)
* Glycolysis (Embden-Meyerhof pathway), glucose => pyruvate (M00001)
* Pentose phosphate pathway, non-oxidative phase, fructose-6P => ribose-5P (M00007)
* Entner-Doudoroff pathway, glucose-6P => glyceraldehyde-3P + pyruvate (M00008)
* Citrate cycle (TCA cycle, Krebs cycle) (M00009)
* Glycine cleavage system (M00621)
* Phosphate acetyltransferase-acetate kinase pathway, acetyl-CoA => acetate (M00579)
* Pyruvate oxidation, pyruvate => acetyl-CoA (M00307)
* CAM (Crassulacean acid metabolism), light (M00169)
* Methylcitrate cycle (M00982)
